Organism: Saccharomyces cerevisiae S288C
Source: YMDB

Reactions of these enzymes among the pathway's metabolites:
1. PE(10:0/16:1(9Z)) + S-Adenosylmethionine => PE-NMe(10:0/16:1(9Z)) + Hydrogen Ion + S-Adenosylhomocysteine; enzyme: Phosphatidylethanolamine N-methyltransferase (PEM1)
2. PE-NMe(10:0/16:1(9Z)) + S-Adenosylmethionine => PE-NMe2(10:0/16:1(9Z)) + S-Adenosylhomocysteine + Hydrogen Ion; enzyme: Methylene-fatty-acyl-phospholipid synthase (OPI3)
3. PE-NMe2(10:0/16:1(9Z)) + S-Adenosylmethionine => S-Adenosylhomocysteine + Hydrogen Ion + PC(10:0/16:1(9Z)); enzyme: Methylene-fatty-acyl-phospholipid synthase (OPI3)
4. PE-NMe(10:0/16:1(9Z)) + S-Adenosyl-L-methionine => PE-NMe2(10:0/16:1(9Z)) + S-Adenosylhomocysteine + hydron; enzyme: Methylene-fatty-acyl-phospholipid synthase (OPI3)

Proteins:
Phosphatidylethanolamine N-methyltransferase (PEM1, YGR157W, P05374); Methylene-fatty-acyl-phospholipid synthase (OPI3, YJR073C, P05375)

Metabolites:
S-Adenosylhomocysteine; S-Adenosylmethionine; S-Adenosyl-L-methionine; hydron; PA(16:0/16:1(9Z)); PC(10:0/16:1(9Z)); PE-NMe2(10:0/16:1(9Z)); PE-NMe(10:0/16:1(9Z)); PE(10:0/16:1(9Z))

Pathway: Phosphatidylcholine biosynthesis PC(10:0/16:1(9Z)) (PW002823)